One subsystem of blankName (SysBioChalmers/Yarrowia_Multifactor), a genome-scale metabolic model of Yarrowia lipolytica CLIB122: 14 reactions and 12 genes.

reaction | equation | compartment | EC | gene rule | PMID
formaldehyde dehydrogenase | NAD + formaldehyde + glutathione + 0.467364 prot_Q6C297 → H+_p+1 + NADH + S-formylglutathione | cytoplasm | - | YALI0F09603g | -
formaldehyde dehydrogenase (reversible) | H+_p+1 + NADH + S-formylglutathione + 0.32533 prot_Q6C297 → NAD + formaldehyde + glutathione | cytoplasm | - | YALI0F09603g | -
S-formylglutathione hydralase (reversible) | H+_p+1 + formate + glutathione + 2.68036 prot_Q6CBB1 → H2O + S-formylglutathione | cytoplasm | - | YALI0C20405g | -
S-formylglutathione hydralase | H2O + S-formylglutathione + 0.350234 prot_Q6CBB1 → H+_p+1 + formate + glutathione | cytoplasm | - | YALI0C20405g | -
formate dehydrogenase | NAD + formate + 2.35892 prot_Q6CH50 → NADH + CO2 | cytoplasm | - | YALI0A12353g | -
formate dehydrogenase | NAD + formate + 4.98162 prot_Q6C009 → NADH + CO2 | cytoplasm | - | YALI0F28765g | -
formate dehydrogenase | NAD + formate + 4.26859 prot_Q6CDZ5 → NADH + CO2 | cytoplasm | - | YALI0B19976g | -
formate dehydrogenase | NAD + formate + 4.87764 prot_Q6CDN8 → NADH + CO2 | cytoplasm | - | YALI0B22506g | -
formate dehydrogenase | NAD + formate + 3.9406 prot_Q6CCN0 → NADH + CO2 | cytoplasm | - | YALI0C08074g | -
formate dehydrogenase | NAD + formate + 4.75176 prot_Q6CBY8 → NADH + CO2 | cytoplasm | - | YALI0C14344g | -
formate dehydrogenase | NAD + formate + 3.11284 prot_Q6C5X6 → NADH + CO2 | cytoplasm | - | YALI0E14256g | -
formate dehydrogenase | NAD + formate + 4.01275 prot_Q6C5R4 → NADH + CO2 | cytoplasm | - | YALI0E15840g | -
formate dehydrogenase | NAD + formate + 4.2203 prot_Q6C1S2 → NADH + CO2 | cytoplasm | - | YALI0F13937g | -
formate dehydrogenase | NAD + formate + 4.72794 prot_Q6C1I4 → NADH + CO2 | cytoplasm | - | YALI0F15983g | -

Subsystem: Methane metabolism